Nicotinate and nicotinamide metabolism in an organism or community that the file does not name
Subsystem of model_Bpertussis_diamond_auto (BioSystemsUM/merlinv4_paper), a genome-scale metabolic model of an organism or community that the file does not name. It holds 24 reactions and 15 genes.

reaction | equation | compartment | EC | gene rule | PMID
R00104__in: ATP + NAD+ <=> ADP + NADP+ | ATP + NAD+ <=> ADP + NADP+ | inside | 2.7.1.23 | BP2505 | -
R10634__in: NAD+ + Protein N6-acetyl-L-lysine + H2O <=> Nicotinamide + Protein lysine + O-Acetyl-ADP-ribose + H+ | H2O + Protein N6-acetyl-L-lysine + NAD+ <=> O-Acetyl-ADP-ribose + H+ + Nicotinamide + Protein lysine | inside | 2.3.1.286 | BP1974 | -
R02294__in: Nicotinamide-beta-riboside + Orthophosphate <=> Nicotinamide + alpha-D-Ribose 1-phosphate | Nicotinamide-beta-riboside + Orthophosphate <=> Nicotinamide + alpha-D-Ribose 1-phosphate | inside | 2.4.2.1 | BP1148 | -
R10633__in: NAD+ + Histone N6-acetyl-L-lysine + H2O <=> Nicotinamide + Histone-L-lysine + O-Acetyl-ADP-ribose + H+ | H2O + Histone N6-acetyl-L-lysine + NAD+ <=> O-Acetyl-ADP-ribose + H+ + Nicotinamide + Histone-L-lysine | inside | 2.3.1.286 | BP1974 | -
R02295__in: Nicotinate D-ribonucleoside + Orthophosphate <=> Nicotinate + alpha-D-Ribose 1-phosphate + H+ | Nicotinate D-ribonucleoside + Orthophosphate <=> Nicotinate + H+ + alpha-D-Ribose 1-phosphate | inside | 2.4.2.1 | BP1148 | -
R01724__in: Nicotinate D-ribonucleotide + Diphosphate + ADP + Orthophosphate <=> Nicotinate + 5-Phospho-alpha-D-ribose 1-diphosphate + ATP + H2O + H+ | Diphosphate + ADP + Orthophosphate + Nicotinate D-ribonucleotide <=> H2O + Nicotinate + H+ + ATP + 5-Phospho-alpha-D-ribose 1-diphosphate | inside | 6.3.4.21 | BP3583 | -
R03348__in: Nicotinate D-ribonucleotide + Diphosphate + CO2 <=> Quinolinate + 5-Phospho-alpha-D-ribose 1-diphosphate | Diphosphate + Nicotinate D-ribonucleotide + CO2 <=> Quinolinate + 5-Phospho-alpha-D-ribose 1-diphosphate | inside | 2.4.2.19 | BP3725 | -
R09473__in: Nicotinate + H2O + 2 Ferricytochrome <=> 6-Hydroxynicotinate + 2 Ferrocytochrome + 2 H+ | H2O + Nicotinate + 2 Ferricytochrome <=> 2 H+ + 6-Hydroxynicotinate + 2 Ferrocytochrome | inside | 1.17.2.1 | BP2126 | -
R07947__in: 2,6-Dihydroxypseudooxynicotine <=> 2,6-Dihydroxy-N-methylmyosmine + H2O | 2,6-Dihydroxypseudooxynicotine <=> H2O + 2,6-Dihydroxy-N-methylmyosmine | inside | - | - | -
R00713__in: Succinate semialdehyde + NAD+ + H2O <=> Succinate + NADH + H+ | H2O + NAD+ + Succinate semialdehyde <=> H+ + Succinate + NADH | inside | 1.2.1.24, 1.2.1.16 | BP0757 | -
R11049__in: 5-(N-Methyl-4,5-dihydro-1H-pyrrol-2-yl)pyridin-2-ol + H2O <=> 6-Hydroxypseudooxynicotine | H2O + 5-(N-Methyl-4,5-dihydro-1H-pyrrol-2-yl)pyridin-2-ol <=> 6-Hydroxypseudooxynicotine | inside | 1.5.3.5, 1.5.3.6 | - | -
R01087__in: Maleic acid <=> Fumarate | Maleic acid <=> Fumarate | inside | 5.2.1.1 | BP0579 or BP1955 | -
R07407__in: L-Aspartate + NADP+ <=> Iminoaspartate + NADPH + H+ | L-Aspartate + NADP+ <=> Iminoaspartate + H+ + NADPH | inside | 1.4.1.21 | BP1922 | -
R07410__in: L-Aspartate + NAD+ <=> Iminoaspartate + NADH + H+ | L-Aspartate + NAD+ <=> Iminoaspartate + H+ + NADH | inside | 1.4.1.21 | BP1922 | -
R00103__in: NAD+ + H2O <=> AMP + Nicotinamide D-ribonucleotide | H2O + NAD+ <=> AMP + Nicotinamide D-ribonucleotide | inside | 3.6.1.9, 3.6.1.22 | BP2314 or BP3711 | -
R00137__in: ATP + Nicotinamide D-ribonucleotide <=> Diphosphate + NAD+ | ATP + Nicotinamide D-ribonucleotide <=> Diphosphate + NAD+ | inside | 2.7.7.18, 2.7.7.1 | BP2311 | -
R02323__in: Nicotinamide D-ribonucleotide + H2O <=> Nicotinamide-beta-riboside + Orthophosphate | H2O + Nicotinamide D-ribonucleotide <=> Nicotinamide-beta-riboside + Orthophosphate | inside | 3.1.3.5 | BP1719 | -
R11176__in: N-Methylmyosmine + H2O <=> Pseudooxynicotine | H2O + N-Methylmyosmine <=> Pseudooxynicotine | inside | - | - | -
R07948__in: 2 2,3,6-Trihydroxypyridine + 2 Oxygen <=> Blue pigment + 2 Hydrogen peroxide | 2 Oxygen + 2 2,3,6-Trihydroxypyridine <=> Blue pigment + 2 Hydrogen peroxide | inside | - | - | -
R03346__in: Nicotinate D-ribonucleotide + H2O <=> Nicotinate D-ribonucleoside + Orthophosphate | H2O + Nicotinate D-ribonucleotide <=> Nicotinate D-ribonucleoside + Orthophosphate | inside | 3.1.3.5 | BP1719 | -
R03005__in: ATP + Nicotinate D-ribonucleotide <=> Diphosphate + Deamino-NAD+ | ATP + Nicotinate D-ribonucleotide <=> Diphosphate + Deamino-NAD+ | inside | 2.7.7.18, 2.7.7.1 | BP2311 | -
R00189__in: ATP + Deamino-NAD+ + Ammonia <=> AMP + Diphosphate + NAD+ | Ammonia + ATP + Deamino-NAD+ <=> Diphosphate + AMP + NAD+ | inside | 6.3.1.5, 6.3.5.1 | BP2700 | -
R00257__in: ATP + Deamino-NAD+ + L-Glutamine + H2O <=> AMP + Diphosphate + NAD+ + L-Glutamate | H2O + ATP + Deamino-NAD+ + L-Glutamine <=> Diphosphate + L-Glutamate + AMP + NAD+ | inside | 6.3.5.1 | BP2700 | -
R03004__in: Deamino-NAD+ + H2O <=> AMP + Nicotinate D-ribonucleotide | H2O + Deamino-NAD+ <=> AMP + Nicotinate D-ribonucleotide | inside | 3.6.1.9, 3.6.1.22 | BP2314 or BP3711 | -